Organism: Fusobacterium gonidiaformans ATCC 25563
Category: Metabolite Pathway / Metabolic
Propagated by homology from SMP0290485

## Summary
The areCBA operon in Acinetobacter sp. strain ADP1 is activated in response to the presence of aromatic compounds, particularly benzyl acetate, which diffuses into the bacterial cell when its extracellular concentration reaches a threshold level. Upon entry into the cell, benzyl acetate serves as an inducer that triggers the transcriptional activation of the operon through the action of the regulatory protein AreR. AreR, a member of the NtrC/XylR family, binds to specific regulatory sequences located upstream of the promoter region of the areCBA operon, enhancing the RNA polymerase recruitment and initiation of transcription. The operon comprises three genes: areA, areB, and areC. The AreA protein, an esterase, catalyzes the hydrolysis of benzyl acetate, converting it into benzyl alcohol and acetic acid, thereby initiating the degradation process. Subsequently, the alcohol is converted into benzaldehyde by the action of AreB, an alcohol dehydrogenase, which facilitates the oxidation of benzyl alcohol to its corresponding aldehyde. Finally, AreC, a dehydrogenase, further processes benzaldehyde into salicylate, which integrates into the β-ketoadipate pathway for subsequent degradation, allowing the bacteria to utilize these aromatic compounds as carbon sources. This structured sequence of reactions, coupled with AreR's regulatory function, ensures efficient catabolism of benzyl alkanoates, allowing Acinetobacter sp. strain ADP1 to thrive in environments rich in these compounds. The coordinate induction of the areCBA operon through AreR exemplifies a finely tuned mechanism that responds dynamically to environmental cues, ultimately facilitating the bacterium's adaptability and metabolic versatility.

Pathway: Catabolism of benzyl esters into benzoates (areCBA operon) (SMP0542094)